Cardiolipin Biosynthesis CL(14:0/22:5(7Z,10Z,13Z,16Z,19Z)/22:5(7Z,10Z,13Z,16Z,19Z)/16:0) (SMP0221305)

Organism: Homo sapiens
Category: Metabolic

Summary
Cardiolipin (CL) is an important component of the inner mitochondrial membrane where it constitutes about 20% of the total lipid composition. It is essential for the optimal function of numerous enzymes that are involved in mitochondrial energy metabolism (Wikipedia). Cardiolipin biosynthesis occurs mainly in the mitochondria, but there also exists an alternative synthesis route for CDP-diacylglycerol that takes place in the endoplasmic reticulum. This second route may supplement this pathway. All membrane-localized enzymes are coloured dark green in the image. First, dihydroxyacetone phosphate (or glycerone phosphate) from glycolysis is used by the cytosolic enzyme glycerol-3-phosphate dehydrogenase [NAD(+)] to synthesize sn-glycerol 3-phosphate. Second, the mitochondrial outer membrane enzyme glycerol-3-phosphate acyltransferase esterifies an acyl-group to the sn-1 position of sn-glycerol 3-phosphate to form 1-acyl-sn-glycerol 3-phosphate (lysophosphatidic acid or LPA). Third, the enzyme 1-acyl-sn-glycerol-3-phosphate acyltransferase converts LPA into phosphatidic acid (PA or 1,2-diacyl-sn-glycerol 3-phosphate) by esterifying an acyl-group to the sn-2 position of the glycerol backbone. PA is then transferred to the inner mitochondrial membrane to continue cardiolipin synthesis. Fourth, magnesium-dependent phosphatidate cytidylyltransferase catalyzes the conversion of PA into CDP-diacylglycerol. Fifth, CDP-diacylglycerol--glycerol-3-phosphate 3-phosphatidyltransferase synthesizes phosphatidylglycerophosphate (PGP). Sixth, phosphatidylglycerophosphatase and protein-tyrosine phosphatase dephosphorylates PGP to form phosphatidylglycerol (PG). Last, cardiolipin synthase catalyzes the synthesis of cardiolipin by transferring a phosphatidyl group from a second CDP-diacylglycerol to PG. It requires a divalent metal cation cofactor.

Reactions among these elements
1. Dihydroxyacetone phosphate + NADH => Glycerol 3-phosphate + NAD; catalyst: Glycerol-3-phosphate dehydrogenase [NAD(+)], cytoplasmic (GPD1)
2. CDP-DG(14:0/18:1(9Z)) + Glycerol 3-phosphate => PGP(14:0/18:1(9Z)) + Cytidine monophosphate; catalyst: CDP-diacylglycerol--glycerol-3-phosphate 3-phosphatidyltransferase, mitochondrial
3. Tetradecanoyl-CoA  + Glycerol 3-phosphate => Coenzyme A + LysoPA(14:0/0:0); catalyst: Glycerol-3-phosphate acyltransferase (GPAM), glycerol-3-phosphate acyltransferase
4. LysoPA(14:0/0:0) + Oleoyl-CoA => Coenzyme A + PA(14:0/18:1(9Z)); catalyst: 1-Acyl-sn-glycerol-3-phosphate acyltransferase epsilon

Proteins
Glycerol-3-phosphate dehydrogenase [NAD(+)], cytoplasmic (GPD1, P21695); 1-Acyl-sn-glycerol-3-phosphate acyltransferase epsilon (AGPAT5, Q9NUQ2); Phosphatidate cytidylyltransferase 2 (CDS2, O95674); CDP-diacylglycerol--glycerol-3-phosphate 3-phosphatidyltransferase, mitochondrial (PGS1, Q32NB8); Phosphatidylglycerophosphatase and protein-tyrosine phosphatase 1 (PTPMT1, Q8WUK0); Cardiolipin synthase (CRLS1, Q9UJA2); Glycerol-3-phosphate acyltransferase

Genes in the diagram
GPAM

Metabolites
CDP-DG(14:0/18:1(9Z)); Coenzyme A; Cytidine monophosphate; Cytidine triphosphate; Dihydroxyacetone phosphate; Glycerol 3-phosphate; Hydrogen Ion; LysoPA(14:0/0:0); NAD; NADH; Oleoyl-CoA; PA(14:0/18:1(9Z)); PG(16:0/16:0); PGP(14:0/18:1(9Z)); Phosphate; Pyrophosphate; Tetradecanoyl-CoA ; Water

References
PMID 16678169, PMID 21173190, PMID 22409430, PMID 18238778, PMID 24549054, PMID 7772607, PMID 14702039, PMID 17974005